pairedModel_Lacto_Akker (LikeScience/finding-community-objective-functions): Reactions with no subsystem (part 1 of 9)
Organism: an organism or community that the file does not name
2520 reactions.

1. 12PPDt:L_plantarum
   12ppd__S_e:L_plantarum <-> 12ppd__S_c:L_plantarum

2. LCARS:L_plantarum
   h_c:L_plantarum + nadh_c:L_plantarum + lald__L_c:L_plantarum <-> 12ppd__S_c:L_plantarum + nad_c:L_plantarum

3. 4C2HM6SADH:L_plantarum
   h2o_c:L_plantarum + nad_c:L_plantarum + 5cmhmsa_c:L_plantarum -> 2 h_c:L_plantarum + nadh_c:L_plantarum + 5cmhm_c:L_plantarum

4. 5CM2HMUDI:L_plantarum
   5cmhm_c:L_plantarum -> 5cohe_c:L_plantarum

5. OPTCCL:L_plantarum
   h_c:L_plantarum + 5cohe_c:L_plantarum -> 2hh24dd_c:L_plantarum + co2_c:L_plantarum

6. 2HH24DDH:L_plantarum
   h2o_c:L_plantarum + 2hh24dd_c:L_plantarum -> 4h2kpi_c:L_plantarum

7. 4H2KPILY:L_plantarum
   4h2kpi_c:L_plantarum -> pyr_c:L_plantarum + sucsal_c:L_plantarum

8. ACHBS:L_plantarum
   h_c:L_plantarum + pyr_c:L_plantarum + 2obut_c:L_plantarum -> co2_c:L_plantarum + 2ahbut_c:L_plantarum

9. KARA2:L_plantarum
   h_c:L_plantarum + nadph_c:L_plantarum + 2ahbut_c:L_plantarum <-> nadp_c:L_plantarum + 23dhmp_c:L_plantarum

10. DHAD2:L_plantarum
   23dhmp_c:L_plantarum -> h2o_c:L_plantarum + 3mop_c:L_plantarum

11. ILETA:L_plantarum
   akg_c:L_plantarum + ile__L_c:L_plantarum <-> glu__L_c:L_plantarum + 3mop_c:L_plantarum

12. ACGS:L_plantarum
   glu__L_c:L_plantarum + accoa_c:L_plantarum -> h_c:L_plantarum + coa_c:L_plantarum + acglu_c:L_plantarum

13. ACGK:L_plantarum
   atp_c:L_plantarum + acglu_c:L_plantarum -> adp_c:L_plantarum + acg5p_c:L_plantarum

14. AGPR:L_plantarum
   pi_c:L_plantarum + nadp_c:L_plantarum + acg5sa_c:L_plantarum <-> h_c:L_plantarum + nadph_c:L_plantarum + acg5p_c:L_plantarum

15. 2HXMPt6:L_plantarum
   h_e:L_plantarum + 2hxmp_e:L_plantarum <-> h_c:L_plantarum + 2hxmp_c:L_plantarum

16. 2PGLYCt6:L_plantarum
   h_e:L_plantarum + 2pglyc_e:L_plantarum <-> h_c:L_plantarum + 2pglyc_c:L_plantarum

17. PGLYCP:L_plantarum
   h2o_c:L_plantarum + 2pglyc_c:L_plantarum -> pi_c:L_plantarum + glyclt_c:L_plantarum

18. GLYCTO1:L_plantarum
   o2_c:L_plantarum + glyclt_c:L_plantarum -> h2o2_c:L_plantarum + glx_c:L_plantarum

19. AGTi:L_plantarum
   ala__L_c:L_plantarum + glx_c:L_plantarum <-> pyr_c:L_plantarum + gly_c:L_plantarum

20. GCCa:L_plantarum
   h_c:L_plantarum + gly_c:L_plantarum + lpro_c:L_plantarum -> co2_c:L_plantarum + alpro_c:L_plantarum

21. GCCb:L_plantarum
   thf_c:L_plantarum + alpro_c:L_plantarum -> nh4_c:L_plantarum + mlthf_c:L_plantarum + dhlpro_c:L_plantarum

22. GCCc:L_plantarum
   nad_c:L_plantarum + dhlpro_c:L_plantarum -> h_c:L_plantarum + nadh_c:L_plantarum + lpro_c:L_plantarum

23. 3HCINNMH:L_plantarum
   o2_c:L_plantarum + h_c:L_plantarum + nadh_c:L_plantarum + 3hcinnm_c:L_plantarum -> h2o_c:L_plantarum + nad_c:L_plantarum + dhcinnm_c:L_plantarum

24. DHCINDO:L_plantarum
   o2_c:L_plantarum + dhcinnm_c:L_plantarum -> h_c:L_plantarum + hkntd_c:L_plantarum

25. 3OAR100:L_plantarum
   h_c:L_plantarum + nadph_c:L_plantarum + 3odecACP_c:L_plantarum <-> nadp_c:L_plantarum + 3hdecACP_c:L_plantarum

26. 3HAD100:L_plantarum
   3hdecACP_c:L_plantarum -> h2o_c:L_plantarum + tdec2eACP_c:L_plantarum

27. 2MAHMP:L_plantarum
   h2o_c:L_plantarum + 2mahmp_c:L_plantarum -> pi_c:L_plantarum + h_c:L_plantarum + 4ampm_c:L_plantarum

28. PMPK:L_plantarum
   atp_c:L_plantarum + 4ampm_c:L_plantarum -> adp_c:L_plantarum + 2mahmp_c:L_plantarum

29. TMPPP:L_plantarum
   h_c:L_plantarum + 2mahmp_c:L_plantarum + 4mpetz_c:L_plantarum -> ppi_c:L_plantarum + thmmp_c:L_plantarum

30. ADK2:L_plantarum
   amp_c:L_plantarum + pppi_c:L_plantarum <-> adp_c:L_plantarum + ppi_c:L_plantarum

31. ACKr:L_plantarum
   atp_c:L_plantarum + ac_c:L_plantarum <-> adp_c:L_plantarum + actp_c:L_plantarum

32. ACYP_2:L_plantarum
   h2o_c:L_plantarum + actp_c:L_plantarum -> pi_c:L_plantarum + h_c:L_plantarum + ac_c:L_plantarum

33. ADPDA:L_plantarum
   h2o_c:L_plantarum + 26dapime_c:L_plantarum <-> ac_c:L_plantarum + 26dap_LL_c:L_plantarum

34. DAPE:L_plantarum
   26dap_LL_c:L_plantarum <-> 26dap__M_c:L_plantarum

35. DAPDC:L_plantarum
   h_c:L_plantarum + 26dap__M_c:L_plantarum -> co2_c:L_plantarum + lys__L_c:L_plantarum

36. AIRC1:L_plantarum
   atp_c:L_plantarum + h2o_c:L_plantarum + co2_c:L_plantarum + air_c:L_plantarum -> adp_c:L_plantarum + pi_c:L_plantarum + 2 h_c:L_plantarum + 5aizc_c:L_plantarum

37. AIRC3:L_plantarum
   5aizc_c:L_plantarum <-> 5caiz_c:L_plantarum

38. PRASCSi:L_plantarum
   atp_c:L_plantarum + asp__L_c:L_plantarum + 5aizc_c:L_plantarum -> adp_c:L_plantarum + pi_c:L_plantarum + h_c:L_plantarum + 25aics_c:L_plantarum

39. ADSL2r:L_plantarum
   25aics_c:L_plantarum <-> aicar_c:L_plantarum + fum_c:L_plantarum

40. AICART:L_plantarum
   10fthf_c:L_plantarum + aicar_c:L_plantarum <-> fprica_c:L_plantarum + thf_c:L_plantarum

41. ICH:L_plantarum
   fprica_c:L_plantarum -> h2o_c:L_plantarum + imp_c:L_plantarum

42. 4HTHRS:L_plantarum
   h2o_c:L_plantarum + phthr_c:L_plantarum -> pi_c:L_plantarum + 4hthr_c:L_plantarum

43. 4HTHRK:L_plantarum
   atp_c:L_plantarum + 4hthr_c:L_plantarum -> adp_c:L_plantarum + h_c:L_plantarum + phthr_c:L_plantarum

44. ADK1:L_plantarum
   atp_c:L_plantarum + amp_c:L_plantarum <-> 2 adp_c:L_plantarum

45. ALAALAr:L_plantarum
   atp_c:L_plantarum + 2 ala__D_c:L_plantarum <-> adp_c:L_plantarum + pi_c:L_plantarum + h_c:L_plantarum + alaala_c:L_plantarum

46. ASPK:L_plantarum
   atp_c:L_plantarum + asp__L_c:L_plantarum <-> adp_c:L_plantarum + 4pasp_c:L_plantarum

47. ASAD:L_plantarum
   pi_c:L_plantarum + nadp_c:L_plantarum + aspsa_c:L_plantarum <-> h_c:L_plantarum + nadph_c:L_plantarum + 4pasp_c:L_plantarum

48. 3OAR120:L_plantarum
   h_c:L_plantarum + nadph_c:L_plantarum + 3oddecACP_c:L_plantarum <-> nadp_c:L_plantarum + 3hddecACP_c:L_plantarum

49. 3HAD120:L_plantarum
   3hddecACP_c:L_plantarum -> h2o_c:L_plantarum + tddec2eACP_c:L_plantarum

50. 5DOAN:L_plantarum
   h2o_c:L_plantarum + dad_5_c:L_plantarum -> 5drib_c:L_plantarum + ade_c:L_plantarum

51. ADD:L_plantarum
   h2o_c:L_plantarum + h_c:L_plantarum + ade_c:L_plantarum -> nh4_c:L_plantarum + hxan_c:L_plantarum

52. HXPRT:L_plantarum
   prpp_c:L_plantarum + hxan_c:L_plantarum -> ppi_c:L_plantarum + imp_c:L_plantarum

53. ADSS:L_plantarum
   gtp_c:L_plantarum + asp__L_c:L_plantarum + imp_c:L_plantarum -> pi_c:L_plantarum + 2 h_c:L_plantarum + gdp_c:L_plantarum + dcamp_c:L_plantarum

54. ADSL1r:L_plantarum
   dcamp_c:L_plantarum <-> amp_c:L_plantarum + fum_c:L_plantarum

55. NTD7:L_plantarum
   h2o_c:L_plantarum + amp_c:L_plantarum -> pi_c:L_plantarum + adn_c:L_plantarum

56. ADNK1:L_plantarum
   atp_c:L_plantarum + adn_c:L_plantarum -> adp_c:L_plantarum + h_c:L_plantarum + amp_c:L_plantarum

57. CYTK1:L_plantarum
   atp_c:L_plantarum + cmp_c:L_plantarum <-> adp_c:L_plantarum + cdp_c:L_plantarum

58. CYTK2:L_plantarum
   atp_c:L_plantarum + dcmp_c:L_plantarum <-> adp_c:L_plantarum + dcdp_c:L_plantarum

59. DADK:L_plantarum
   atp_c:L_plantarum + damp_c:L_plantarum <-> adp_c:L_plantarum + dadp_c:L_plantarum

60. DGK1:L_plantarum
   atp_c:L_plantarum + dgmp_c:L_plantarum <-> adp_c:L_plantarum + dgdp_c:L_plantarum

61. DTMPK:L_plantarum
   atp_c:L_plantarum + dtmp_c:L_plantarum <-> adp_c:L_plantarum + dtdp_c:L_plantarum

62. GALKr:L_plantarum
   atp_c:L_plantarum + gal_c:L_plantarum <-> adp_c:L_plantarum + h_c:L_plantarum + gal1p_c:L_plantarum

63. GK1:L_plantarum
   atp_c:L_plantarum + gmp_c:L_plantarum <-> adp_c:L_plantarum + gdp_c:L_plantarum

64. NDPK1:L_plantarum
   atp_c:L_plantarum + gdp_c:L_plantarum <-> adp_c:L_plantarum + gtp_c:L_plantarum

65. NDPK2:L_plantarum
   atp_c:L_plantarum + udp_c:L_plantarum <-> adp_c:L_plantarum + utp_c:L_plantarum

66. NDPK3:L_plantarum
   atp_c:L_plantarum + cdp_c:L_plantarum <-> adp_c:L_plantarum + ctp_c:L_plantarum

67. NDPK4:L_plantarum
   atp_c:L_plantarum + dtdp_c:L_plantarum <-> adp_c:L_plantarum + dttp_c:L_plantarum

68. NDPK5:L_plantarum
   atp_c:L_plantarum + dgdp_c:L_plantarum <-> adp_c:L_plantarum + dgtp_c:L_plantarum

69. NDPK6:L_plantarum
   atp_c:L_plantarum + dudp_c:L_plantarum <-> adp_c:L_plantarum + dutp_c:L_plantarum

70. NDPK7:L_plantarum
   atp_c:L_plantarum + dcdp_c:L_plantarum <-> adp_c:L_plantarum + dctp_c:L_plantarum

71. NDPK8:L_plantarum
   atp_c:L_plantarum + dadp_c:L_plantarum <-> adp_c:L_plantarum + datp_c:L_plantarum

72. PGK:L_plantarum
   atp_c:L_plantarum + 3pg_c:L_plantarum <-> adp_c:L_plantarum + 13dpg_c:L_plantarum

73. GAPD:L_plantarum
   pi_c:L_plantarum + nad_c:L_plantarum + g3p_c:L_plantarum <-> h_c:L_plantarum + nadh_c:L_plantarum + 13dpg_c:L_plantarum

74. 3OAR121:L_plantarum
   h_c:L_plantarum + nadph_c:L_plantarum + 3ocddec5eACP_c:L_plantarum -> nadp_c:L_plantarum + 3hcddec5eACP_c:L_plantarum

75. 3HAD121:L_plantarum
   3hcddec5eACP_c:L_plantarum -> h2o_c:L_plantarum + t3c5ddeceACP_c:L_plantarum

76. AB6PGH:L_plantarum
   h2o_c:L_plantarum + arbt6p_c:L_plantarum -> g6p_c:L_plantarum + hqn_c:L_plantarum

77. G6PDH2r:L_plantarum
   nadp_c:L_plantarum + g6p_c:L_plantarum <-> h_c:L_plantarum + nadph_c:L_plantarum + 6pgl_c:L_plantarum

78. PGL:L_plantarum
   h2o_c:L_plantarum + 6pgl_c:L_plantarum -> h_c:L_plantarum + 6pgc_c:L_plantarum

79. GND:L_plantarum
   nadp_c:L_plantarum + 6pgc_c:L_plantarum -> nadph_c:L_plantarum + co2_c:L_plantarum + ru5p__D_c:L_plantarum

80. AKGDa:L_plantarum
   h_c:L_plantarum + akg_c:L_plantarum + lpam_c:L_plantarum <-> co2_c:L_plantarum + sdhlam_c:L_plantarum

81. CO2t:L_plantarum
   co2_e:L_plantarum <-> co2_c:L_plantarum

82. HCO3E:L_plantarum
   h2o_c:L_plantarum + co2_c:L_plantarum <-> h_c:L_plantarum + hco3_c:L_plantarum

83. 3OAR140:L_plantarum
   h_c:L_plantarum + nadph_c:L_plantarum + 3omrsACP_c:L_plantarum <-> nadp_c:L_plantarum + 3hmrsACP_c:L_plantarum

84. 3HAD140:L_plantarum
   3hmrsACP_c:L_plantarum -> h2o_c:L_plantarum + tmrs2eACP_c:L_plantarum

85. ABUTD:L_plantarum
   h2o_c:L_plantarum + nad_c:L_plantarum + 4abutn_c:L_plantarum -> 2 h_c:L_plantarum + nadh_c:L_plantarum + 4abut_c:L_plantarum

86. ABTA:L_plantarum
   akg_c:L_plantarum + 4abut_c:L_plantarum -> glu__L_c:L_plantarum + sucsal_c:L_plantarum

87. ACOTA:L_plantarum
   akg_c:L_plantarum + acorn_c:L_plantarum <-> glu__L_c:L_plantarum + acg5sa_c:L_plantarum

88. NACODA:L_plantarum
   h2o_c:L_plantarum + acg5sa_c:L_plantarum -> ac_c:L_plantarum + glu5sa_c:L_plantarum

89. G5SADs:L_plantarum
   glu5sa_c:L_plantarum -> h2o_c:L_plantarum + h_c:L_plantarum + 1pyr5c_c:L_plantarum

90. P5CR:L_plantarum
   2 h_c:L_plantarum + nadph_c:L_plantarum + 1pyr5c_c:L_plantarum -> nadp_c:L_plantarum + pro__L_c:L_plantarum

91. 3OAR160:L_plantarum
   h_c:L_plantarum + nadph_c:L_plantarum + 3opalmACP_c:L_plantarum <-> nadp_c:L_plantarum + 3hpalmACP_c:L_plantarum

92. 3HAD160:L_plantarum
   3hpalmACP_c:L_plantarum -> h2o_c:L_plantarum + tpalm2eACP_c:L_plantarum

93. ACM6PH:L_plantarum
   h2o_c:L_plantarum + acmum6p_c:L_plantarum -> acgam6p_c:L_plantarum + lac__D_c:L_plantarum

94. AGDC:L_plantarum
   h2o_c:L_plantarum + acgam6p_c:L_plantarum -> ac_c:L_plantarum + gam6p_c:L_plantarum

95. G6PDA:L_plantarum
   h2o_c:L_plantarum + gam6p_c:L_plantarum -> nh4_c:L_plantarum + f6p_c:L_plantarum

96. F6PP:L_plantarum
   h2o_c:L_plantarum + f6p_c:L_plantarum -> pi_c:L_plantarum + fru_c:L_plantarum

97. HEX7:L_plantarum
   atp_c:L_plantarum + fru_c:L_plantarum -> adp_c:L_plantarum + h_c:L_plantarum + f6p_c:L_plantarum

98. PPAKr:L_plantarum
   adp_c:L_plantarum + ppap_c:L_plantarum <-> atp_c:L_plantarum + ppa_c:L_plantarum

99. 2AGPEAT140:L_plantarum
   atp_c:L_plantarum + 2agpe140_c:L_plantarum + ttdca_c:L_plantarum -> amp_c:L_plantarum + ppi_c:L_plantarum + pe140_c:L_plantarum

100. PRPPS:L_plantarum
   atp_c:L_plantarum + r5p_c:L_plantarum <-> h_c:L_plantarum + amp_c:L_plantarum + prpp_c:L_plantarum

101. 3OAR141:L_plantarum
   h_c:L_plantarum + nadph_c:L_plantarum + 3ocmrs7eACP_c:L_plantarum -> nadp_c:L_plantarum + 3hcmrs7eACP_c:L_plantarum

102. 3HAD141:L_plantarum
   3hcmrs7eACP_c:L_plantarum -> h2o_c:L_plantarum + t3c7mrseACP_c:L_plantarum

103. ACPpds:L_plantarum
   h2o_c:L_plantarum + ACP_c:L_plantarum -> h_c:L_plantarum + apoACP_c:L_plantarum + pan4p_c:L_plantarum

104. ACPS1:L_plantarum
   coa_c:L_plantarum + apoACP_c:L_plantarum -> h_c:L_plantarum + pap_c:L_plantarum + ACP_c:L_plantarum

105. AACPS1:L_plantarum
   atp_c:L_plantarum + ttdca_c:L_plantarum + ACP_c:L_plantarum -> amp_c:L_plantarum + ppi_c:L_plantarum + myrsACP_c:L_plantarum

106. 3OAS160:L_plantarum
   h_c:L_plantarum + malACP_c:L_plantarum + myrsACP_c:L_plantarum -> co2_c:L_plantarum + ACP_c:L_plantarum + 3opalmACP_c:L_plantarum

107. AACPS6:L_plantarum
   atp_c:L_plantarum + ocdca_c:L_plantarum + ACP_c:L_plantarum -> amp_c:L_plantarum + ppi_c:L_plantarum + ocdcaACP_c:L_plantarum

108. AGPAT180:L_plantarum
   ocdcaACP_c:L_plantarum + 1odecg3p_c:L_plantarum -> ACP_c:L_plantarum + pa180_c:L_plantarum

109. AACPS7:L_plantarum
   atp_c:L_plantarum + ddca_c:L_plantarum + ACP_c:L_plantarum -> amp_c:L_plantarum + ppi_c:L_plantarum + ddcaACP_c:L_plantarum

110. 3OAS140:L_plantarum
   h_c:L_plantarum + malACP_c:L_plantarum + ddcaACP_c:L_plantarum -> co2_c:L_plantarum + ACP_c:L_plantarum + 3omrsACP_c:L_plantarum

111. ACOATA:L_plantarum
   ACP_c:L_plantarum + accoa_c:L_plantarum <-> coa_c:L_plantarum + acACP_c:L_plantarum

112. KAS14:L_plantarum
   h_c:L_plantarum + malACP_c:L_plantarum + acACP_c:L_plantarum -> co2_c:L_plantarum + ACP_c:L_plantarum + actACP_c:L_plantarum

113. MCOATA:L_plantarum
   ACP_c:L_plantarum + malcoa_c:L_plantarum <-> coa_c:L_plantarum + malACP_c:L_plantarum

114. ACACT1r:L_plantarum
   2 accoa_c:L_plantarum <-> coa_c:L_plantarum + aacoa_c:L_plantarum

115. HMGCOASi:L_plantarum
   h2o_c:L_plantarum + accoa_c:L_plantarum + aacoa_c:L_plantarum -> h_c:L_plantarum + coa_c:L_plantarum + hmgcoa_c:L_plantarum

116. ACALD:L_plantarum
   nad_c:L_plantarum + coa_c:L_plantarum + acald_c:L_plantarum <-> h_c:L_plantarum + nadh_c:L_plantarum + accoa_c:L_plantarum

117. ACCOAC:L_plantarum
   atp_c:L_plantarum + hco3_c:L_plantarum + accoa_c:L_plantarum -> adp_c:L_plantarum + pi_c:L_plantarum + h_c:L_plantarum + malcoa_c:L_plantarum

118. PRAGSr:L_plantarum
   atp_c:L_plantarum + gly_c:L_plantarum + pram_c:L_plantarum <-> adp_c:L_plantarum + pi_c:L_plantarum + h_c:L_plantarum + gar_c:L_plantarum

119. PYK:L_plantarum
   adp_c:L_plantarum + h_c:L_plantarum + pep_c:L_plantarum -> atp_c:L_plantarum + pyr_c:L_plantarum

120. 2AGPEAT141:L_plantarum
   atp_c:L_plantarum + 2agpe141_c:L_plantarum + ttdcea_c:L_plantarum -> amp_c:L_plantarum + ppi_c:L_plantarum + pe141_c:L_plantarum

121. PE141abcpp:L_plantarum
   atp_c:L_plantarum + h2o_c:L_plantarum + pe141_c:L_plantarum -> adp_c:L_plantarum + pi_c:L_plantarum + h_c:L_plantarum + pe141_p:L_plantarum

122. RNDR1:L_plantarum
   adp_c:L_plantarum + trdrd_c:L_plantarum -> h2o_c:L_plantarum + dadp_c:L_plantarum + trdox_c:L_plantarum

123. ADKd:L_plantarum
   damp_c:L_plantarum + datp_c:L_plantarum <-> 2 dadp_c:L_plantarum

124. GK2:L_plantarum
   datp_c:L_plantarum + gmp_c:L_plantarum <-> gdp_c:L_plantarum + dadp_c:L_plantarum

125. MAN1PT2:L_plantarum
   h_c:L_plantarum + gdp_c:L_plantarum + man1p_c:L_plantarum -> pi_c:L_plantarum + gdpmann_c:L_plantarum

126. UDCPMT:L_plantarum
   gdpmann_c:L_plantarum + udcpgr_c:L_plantarum -> h_c:L_plantarum + gdp_c:L_plantarum + udcpgrm_c:L_plantarum

127. RNDR2:L_plantarum
   gdp_c:L_plantarum + trdrd_c:L_plantarum -> h2o_c:L_plantarum + dgdp_c:L_plantarum + trdox_c:L_plantarum

128. ACTNabc1:L_plantarum
   atp_c:L_plantarum + h2o_c:L_plantarum + actn__R_c:L_plantarum -> adp_c:L_plantarum + pi_c:L_plantarum + h_c:L_plantarum + actn__R_e:L_plantarum

129. EX_actn__R_e:L_plantarum
   actn__R_e:L_plantarum <-> actn__R_e:pool

130. UMPK:L_plantarum
   atp_c:L_plantarum + ump_c:L_plantarum <-> adp_c:L_plantarum + udp_c:L_plantarum

131. URIDK2r:L_plantarum
   atp_c:L_plantarum + dump_c:L_plantarum <-> adp_c:L_plantarum + dudp_c:L_plantarum

132. RNDR4:L_plantarum
   udp_c:L_plantarum + trdrd_c:L_plantarum -> h2o_c:L_plantarum + trdox_c:L_plantarum + dudp_c:L_plantarum

133. ADNUC:L_plantarum
   h2o_c:L_plantarum + adn_c:L_plantarum -> ade_c:L_plantarum + rib__D_c:L_plantarum

134. ADPT:L_plantarum
   ade_c:L_plantarum + prpp_c:L_plantarum -> amp_c:L_plantarum + ppi_c:L_plantarum

135. G1PCTYT:L_plantarum
   h_c:L_plantarum + ctp_c:L_plantarum + g1p_c:L_plantarum <-> ppi_c:L_plantarum + cdpglc_c:L_plantarum

136. CDPGLC46DH:L_plantarum
   cdpglc_c:L_plantarum -> h2o_c:L_plantarum + cdp4dh6doglc_c:L_plantarum

137. CDP4D6DGLCRx:L_plantarum
   h_c:L_plantarum + nadh_c:L_plantarum + cdp4dh6doglc_c:L_plantarum -> h2o_c:L_plantarum + nad_c:L_plantarum + cdp4dh36ddglc_c:L_plantarum

138. CDPABEQS:L_plantarum
   h_c:L_plantarum + nadh_c:L_plantarum + cdp4dh36ddglc_c:L_plantarum -> nad_c:L_plantarum + cdpabeq_c:L_plantarum

139. UDCPAT:L_plantarum
   cdpabeq_c:L_plantarum + udcpgrm_c:L_plantarum -> h_c:L_plantarum + cdp_c:L_plantarum + udcpo4_c:L_plantarum

140. RNDR3:L_plantarum
   trdrd_c:L_plantarum + cdp_c:L_plantarum -> h2o_c:L_plantarum + trdox_c:L_plantarum + dcdp_c:L_plantarum

141. ADPRDP:L_plantarum
   h2o_c:L_plantarum + adprib_c:L_plantarum -> 2 h_c:L_plantarum + amp_c:L_plantarum + r5p_c:L_plantarum

142. 3OAR161:L_plantarum
   h_c:L_plantarum + nadph_c:L_plantarum + 3ocpalm9eACP_c:L_plantarum -> nadp_c:L_plantarum + 3hcpalm9eACP_c:L_plantarum

143. 3HAD161:L_plantarum
   3hcpalm9eACP_c:L_plantarum -> h2o_c:L_plantarum + t3c9palmeACP_c:L_plantarum

144. AHCYSNS:L_plantarum
   h2o_c:L_plantarum + ahcys_c:L_plantarum -> ade_c:L_plantarum + rhcys_c:L_plantarum

145. PUNP1:L_plantarum
   pi_c:L_plantarum + adn_c:L_plantarum <-> ade_c:L_plantarum + r1p_c:L_plantarum

146. PUNP2:L_plantarum
   pi_c:L_plantarum + dad_2_c:L_plantarum <-> 2dr1p_c:L_plantarum + ade_c:L_plantarum

147. DURIPP:L_plantarum
   pi_c:L_plantarum + duri_c:L_plantarum <-> 2dr1p_c:L_plantarum + ura_c:L_plantarum

148. PUNP4:L_plantarum
   pi_c:L_plantarum + dgsn_c:L_plantarum <-> 2dr1p_c:L_plantarum + gua_c:L_plantarum

149. PUNP6:L_plantarum
   pi_c:L_plantarum + din_c:L_plantarum <-> 2dr1p_c:L_plantarum + hxan_c:L_plantarum

150. PUNP5:L_plantarum
   pi_c:L_plantarum + ins_c:L_plantarum <-> hxan_c:L_plantarum + r1p_c:L_plantarum

151. PUNP3:L_plantarum
   pi_c:L_plantarum + gsn_c:L_plantarum <-> gua_c:L_plantarum + r1p_c:L_plantarum

152. GUAPRT:L_plantarum
   prpp_c:L_plantarum + gua_c:L_plantarum -> ppi_c:L_plantarum + gmp_c:L_plantarum

153. GMPR:L_plantarum
   2 h_c:L_plantarum + nadph_c:L_plantarum + gmp_c:L_plantarum -> nh4_c:L_plantarum + nadp_c:L_plantarum + imp_c:L_plantarum

154. IMPC:L_plantarum
   h2o_c:L_plantarum + imp_c:L_plantarum <-> fprica_c:L_plantarum

155. IMPD:L_plantarum
   h2o_c:L_plantarum + nad_c:L_plantarum + imp_c:L_plantarum -> h_c:L_plantarum + nadh_c:L_plantarum + xmp_c:L_plantarum

156. 3OAR180:L_plantarum
   h_c:L_plantarum + nadph_c:L_plantarum + 3ooctdACP_c:L_plantarum <-> nadp_c:L_plantarum + 3hoctaACP_c:L_plantarum

157. 3HAD180:L_plantarum
   3hoctaACP_c:L_plantarum -> h2o_c:L_plantarum + toctd2eACP_c:L_plantarum

158. ALAabc:L_plantarum
   atp_c:L_plantarum + h2o_c:L_plantarum + ala__L_e:L_plantarum -> adp_c:L_plantarum + pi_c:L_plantarum + h_c:L_plantarum + ala__L_c:L_plantarum

159. ALAR:L_plantarum
   ala__L_c:L_plantarum <-> ala__D_c:L_plantarum

160. ALATA_D2:L_plantarum
   ala__D_c:L_plantarum + pydx5p_c:L_plantarum -> pyr_c:L_plantarum + pyam5p_c:L_plantarum

161. HYPOE:L_plantarum
   h2o_c:L_plantarum + pyam5p_c:L_plantarum -> pi_c:L_plantarum + pydam_c:L_plantarum

162. GLCP:L_plantarum
   pi_c:L_plantarum + glycogen_c:L_plantarum -> g1p_c:L_plantarum

163. G1PTT:L_plantarum
   h_c:L_plantarum + g1p_c:L_plantarum + dttp_c:L_plantarum -> ppi_c:L_plantarum + dtdpglu_c:L_plantarum

164. TDPGDH:L_plantarum
   dtdpglu_c:L_plantarum -> h2o_c:L_plantarum + dtdp4d6dg_c:L_plantarum

165. TDPDRE:L_plantarum
   dtdp4d6dg_c:L_plantarum -> dtdp4d6dm_c:L_plantarum

166. TDPDRR:L_plantarum
   h_c:L_plantarum + nadph_c:L_plantarum + dtdp4d6dm_c:L_plantarum -> nadp_c:L_plantarum + dtdprmn_c:L_plantarum

167. TDPDRRr:L_plantarum
   nadp_c:L_plantarum + dtdprmn_c:L_plantarum <-> h_c:L_plantarum + nadph_c:L_plantarum + dtdp4d6dm_c:L_plantarum

168. 3OAR181:L_plantarum
   h_c:L_plantarum + nadph_c:L_plantarum + 3ocvac11eACP_c:L_plantarum -> nadp_c:L_plantarum + 3hcvac11eACP_c:L_plantarum

169. 3HAD181:L_plantarum
   3hcvac11eACP_c:L_plantarum -> h2o_c:L_plantarum + t3c11vaceACP_c:L_plantarum

170. ALDD2x:L_plantarum
   h2o_c:L_plantarum + nad_c:L_plantarum + acald_c:L_plantarum -> 2 h_c:L_plantarum + nadh_c:L_plantarum + ac_c:L_plantarum

171. 3OAR40:L_plantarum
   h_c:L_plantarum + nadph_c:L_plantarum + actACP_c:L_plantarum <-> nadp_c:L_plantarum + 3haACP_c:L_plantarum

172. 3HAD40:L_plantarum
   3haACP_c:L_plantarum -> h2o_c:L_plantarum + but2eACP_c:L_plantarum

173. EAR40x:L_plantarum
   h_c:L_plantarum + nadh_c:L_plantarum + but2eACP_c:L_plantarum -> nad_c:L_plantarum + butACP_c:L_plantarum

174. 3OAS60:L_plantarum
   h_c:L_plantarum + malACP_c:L_plantarum + butACP_c:L_plantarum -> co2_c:L_plantarum + ACP_c:L_plantarum + 3ohexACP_c:L_plantarum

175. 3OAR60:L_plantarum
   h_c:L_plantarum + nadph_c:L_plantarum + 3ohexACP_c:L_plantarum <-> nadp_c:L_plantarum + 3hhexACP_c:L_plantarum

176. 3HAD60:L_plantarum
   3hhexACP_c:L_plantarum -> h2o_c:L_plantarum + thex2eACP_c:L_plantarum

177. AMPTASECG:L_plantarum
   h2o_c:L_plantarum + cgly_c:L_plantarum -> cys__L_c:L_plantarum + gly_c:L_plantarum

178. CYSabc2pp:L_plantarum
   atp_c:L_plantarum + h2o_c:L_plantarum + cys__L_c:L_plantarum -> adp_c:L_plantarum + pi_c:L_plantarum + h_c:L_plantarum + cys__L_p:L_plantarum

179. CYStex:L_plantarum
   cys__L_e:L_plantarum <-> cys__L_p:L_plantarum

180. 3OAR80:L_plantarum
   h_c:L_plantarum + nadph_c:L_plantarum + 3ooctACP_c:L_plantarum <-> nadp_c:L_plantarum + 3hoctACP_c:L_plantarum

181. 3HAD80:L_plantarum
   3hoctACP_c:L_plantarum -> h2o_c:L_plantarum + toct2eACP_c:L_plantarum

182. APATi:L_plantarum
   h2o_c:L_plantarum + accoa_c:L_plantarum + thdp_c:L_plantarum -> coa_c:L_plantarum + acamoxm_c:L_plantarum

183. APTA1i:L_plantarum
   glu__L_c:L_plantarum + acamoxm_c:L_plantarum -> akg_c:L_plantarum + 26dapime_c:L_plantarum

184. AKGMAL:L_plantarum
   akg_c:L_plantarum + mal__L_e:L_plantarum <-> mal__L_c:L_plantarum + akg_e:L_plantarum

185. AKGt2r:L_plantarum
   h_e:L_plantarum + akg_e:L_plantarum <-> h_c:L_plantarum + akg_c:L_plantarum

186. ALATA_L:L_plantarum
   akg_c:L_plantarum + ala__L_c:L_plantarum <-> glu__L_c:L_plantarum + pyr_c:L_plantarum

187. ASPTA:L_plantarum
   akg_c:L_plantarum + asp__L_c:L_plantarum <-> glu__L_c:L_plantarum + oaa_c:L_plantarum

188. DHFS:L_plantarum
   atp_c:L_plantarum + glu__L_c:L_plantarum + dhpt_c:L_plantarum -> adp_c:L_plantarum + pi_c:L_plantarum + h_c:L_plantarum + dhf_c:L_plantarum

189. DHFR:L_plantarum
   h_c:L_plantarum + nadph_c:L_plantarum + dhf_c:L_plantarum <-> nadp_c:L_plantarum + thf_c:L_plantarum

190. 5DGLCNR:L_plantarum
   h_c:L_plantarum + nadph_c:L_plantarum + 5dglcn_c:L_plantarum <-> nadp_c:L_plantarum + glcn_c:L_plantarum

191. GLCNt2r:L_plantarum
   h_e:L_plantarum + glcn_e:L_plantarum <-> h_c:L_plantarum + glcn_c:L_plantarum

192. GLCNt2rpp:L_plantarum
   h_p:L_plantarum + glcn_p:L_plantarum <-> h_c:L_plantarum + glcn_c:L_plantarum

193. GNK:L_plantarum
   atp_c:L_plantarum + glcn_c:L_plantarum -> adp_c:L_plantarum + h_c:L_plantarum + 6pgc_c:L_plantarum

194. 3OAS100:L_plantarum
   h_c:L_plantarum + malACP_c:L_plantarum + ocACP_c:L_plantarum -> co2_c:L_plantarum + ACP_c:L_plantarum + 3odecACP_c:L_plantarum

195. 3OAS120:L_plantarum
   h_c:L_plantarum + malACP_c:L_plantarum + dcaACP_c:L_plantarum -> co2_c:L_plantarum + ACP_c:L_plantarum + 3oddecACP_c:L_plantarum

196. 3OAS121:L_plantarum
   h_c:L_plantarum + malACP_c:L_plantarum + cdec3eACP_c:L_plantarum -> co2_c:L_plantarum + ACP_c:L_plantarum + 3ocddec5eACP_c:L_plantarum

197. 3OAS141:L_plantarum
   h_c:L_plantarum + malACP_c:L_plantarum + cddec5eACP_c:L_plantarum -> co2_c:L_plantarum + ACP_c:L_plantarum + 3ocmrs7eACP_c:L_plantarum

198. 3OAS161:L_plantarum
   h_c:L_plantarum + malACP_c:L_plantarum + tdeACP_c:L_plantarum -> co2_c:L_plantarum + ACP_c:L_plantarum + 3ocpalm9eACP_c:L_plantarum

199. 3OAS180:L_plantarum
   h_c:L_plantarum + malACP_c:L_plantarum + palmACP_c:L_plantarum -> co2_c:L_plantarum + ACP_c:L_plantarum + 3ooctdACP_c:L_plantarum

200. 3OAS181:L_plantarum
   h_c:L_plantarum + malACP_c:L_plantarum + hdeACP_c:L_plantarum -> co2_c:L_plantarum + ACP_c:L_plantarum + 3ocvac11eACP_c:L_plantarum

201. 3OAS80:L_plantarum
   h_c:L_plantarum + malACP_c:L_plantarum + hexACP_c:L_plantarum -> co2_c:L_plantarum + ACP_c:L_plantarum + 3ooctACP_c:L_plantarum

202. 5MTRt2:L_plantarum
   h_e:L_plantarum + 5mtr_e:L_plantarum <-> h_c:L_plantarum + 5mtr_c:L_plantarum

203. MTRK:L_plantarum
   atp_c:L_plantarum + 5mtr_c:L_plantarum -> adp_c:L_plantarum + h_c:L_plantarum + 5mdr1p_c:L_plantarum

204. MTRI:L_plantarum
   5mdr1p_c:L_plantarum <-> 5mdru1p_c:L_plantarum

205. MDRPD:L_plantarum
   5mdru1p_c:L_plantarum -> h2o_c:L_plantarum + dkmpp_c:L_plantarum

206. DKMPPD:L_plantarum
   h2o_c:L_plantarum + o2_c:L_plantarum + dkmpp_c:L_plantarum -> pi_c:L_plantarum + 2 h_c:L_plantarum + for_c:L_plantarum + 2kmb_c:L_plantarum

207. UNK5:L_plantarum
   asp__L_c:L_plantarum + 2kmb_c:L_plantarum -> oaa_c:L_plantarum + met__L_c:L_plantarum

208. METAT:L_plantarum
   atp_c:L_plantarum + h2o_c:L_plantarum + met__L_c:L_plantarum -> pi_c:L_plantarum + ppi_c:L_plantarum + amet_c:L_plantarum

209. AMMQLT8:L_plantarum
   amet_c:L_plantarum + 2dmmql8_c:L_plantarum -> h_c:L_plantarum + ahcys_c:L_plantarum + mql8_c:L_plantarum

210. ACLDC:L_plantarum
   h_c:L_plantarum + alac__S_c:L_plantarum -> co2_c:L_plantarum + actn__R_c:L_plantarum

211. ACLS:L_plantarum
   h_c:L_plantarum + 2 pyr_c:L_plantarum -> co2_c:L_plantarum + alac__S_c:L_plantarum

212. ACOAD1:L_plantarum
   h_c:L_plantarum + nadh_c:L_plantarum + b2coa_c:L_plantarum -> nad_c:L_plantarum + btcoa_c:L_plantarum

213. ACOAD1f:L_plantarum
   fad_c:L_plantarum + btcoa_c:L_plantarum <-> fadh2_c:L_plantarum + b2coa_c:L_plantarum

214. 4HOXPACMOF:L_plantarum
   o2_c:L_plantarum + 4hphac_c:L_plantarum + fadh2_c:L_plantarum -> h2o_c:L_plantarum + 34dhpha_c:L_plantarum + fad_c:L_plantarum

215. DHPDO:L_plantarum
   o2_c:L_plantarum + 34dhpha_c:L_plantarum -> h_c:L_plantarum + 5cmhmsa_c:L_plantarum

216. ALAt2r:L_plantarum
   h_e:L_plantarum + ala__L_e:L_plantarum <-> h_c:L_plantarum + ala__L_c:L_plantarum

217. ALATA_L2:L_plantarum
   ala__L_c:L_plantarum + pydx5p_c:L_plantarum -> pyr_c:L_plantarum + pyam5p_c:L_plantarum

218. PYAM5PO:L_plantarum
   h2o_c:L_plantarum + o2_c:L_plantarum + pyam5p_c:L_plantarum -> h2o2_c:L_plantarum + nh4_c:L_plantarum + pydx5p_c:L_plantarum

219. GTHPi:L_plantarum
   h2o2_c:L_plantarum + 2 gthrd_c:L_plantarum -> 2 h2o_c:L_plantarum + gthox_c:L_plantarum

220. GTHOr:L_plantarum
   h_c:L_plantarum + nadph_c:L_plantarum + gthox_c:L_plantarum <-> nadp_c:L_plantarum + 2 gthrd_c:L_plantarum

221. GTHRDabc2pp:L_plantarum
   atp_c:L_plantarum + h2o_c:L_plantarum + gthrd_c:L_plantarum -> adp_c:L_plantarum + pi_c:L_plantarum + h_c:L_plantarum + gthrd_p:L_plantarum

222. GTHRDabcpp:L_plantarum
   atp_c:L_plantarum + h2o_c:L_plantarum + gthrd_p:L_plantarum -> adp_c:L_plantarum + pi_c:L_plantarum + h_c:L_plantarum + gthrd_c:L_plantarum

223. SCYSSL_1:L_plantarum
   scys__L_c:L_plantarum + 2 gthrd_c:L_plantarum <-> h_c:L_plantarum + so3_c:L_plantarum + cys__L_c:L_plantarum + gthox_c:L_plantarum

224. CYSDS:L_plantarum
   h2o_c:L_plantarum + cys__L_c:L_plantarum -> nh4_c:L_plantarum + pyr_c:L_plantarum + h2s_c:L_plantarum

225. AHSERL2:L_plantarum
   achms_c:L_plantarum + h2s_c:L_plantarum -> h_c:L_plantarum + ac_c:L_plantarum + hcys__L_c:L_plantarum

226. ALCD19y:L_plantarum
   h_c:L_plantarum + nadph_c:L_plantarum + glyald_c:L_plantarum -> nadp_c:L_plantarum + glyc_c:L_plantarum

227. GLYCt:L_plantarum
   glyc_c:L_plantarum <-> glyc_e:L_plantarum

228. GLYCt1:L_plantarum
   glyc_e:L_plantarum -> glyc_c:L_plantarum

229. GLYK:L_plantarum
   atp_c:L_plantarum + glyc_c:L_plantarum -> adp_c:L_plantarum + h_c:L_plantarum + glyc3p_c:L_plantarum

230. G3PAT120:L_plantarum
   ddcaACP_c:L_plantarum + glyc3p_c:L_plantarum -> ACP_c:L_plantarum + 1ddecg3p_c:L_plantarum

231. AGPAT120:L_plantarum
   ddcaACP_c:L_plantarum + 1ddecg3p_c:L_plantarum -> ACP_c:L_plantarum + pa120_c:L_plantarum

232. DASYN120:L_plantarum
   h_c:L_plantarum + ctp_c:L_plantarum + pa120_c:L_plantarum -> ppi_c:L_plantarum + cdpdddecg_c:L_plantarum

233. PSSA120:L_plantarum
   ser__L_c:L_plantarum + cdpdddecg_c:L_plantarum -> h_c:L_plantarum + cmp_c:L_plantarum + ps120_c:L_plantarum

234. CMPDAi:L_plantarum
   h2o_c:L_plantarum + h_c:L_plantarum + cmp_c:L_plantarum -> nh4_c:L_plantarum + ump_c:L_plantarum

235. ASNS2:L_plantarum
   atp_c:L_plantarum + nh4_c:L_plantarum + asp__L_c:L_plantarum -> h_c:L_plantarum + amp_c:L_plantarum + ppi_c:L_plantarum + asn__L_c:L_plantarum

236. ASNN:L_plantarum
   h2o_c:L_plantarum + asn__L_c:L_plantarum -> nh4_c:L_plantarum + asp__L_c:L_plantarum

237. ARGSS:L_plantarum
   atp_c:L_plantarum + asp__L_c:L_plantarum + citr__L_c:L_plantarum -> h_c:L_plantarum + amp_c:L_plantarum + ppi_c:L_plantarum + argsuc_c:L_plantarum

238. ARGSL:L_plantarum
   argsuc_c:L_plantarum <-> fum_c:L_plantarum + arg__L_c:L_plantarum

239. ARGt3pp:L_plantarum
   h_p:L_plantarum + arg__L_c:L_plantarum -> h_c:L_plantarum + arg__L_p:L_plantarum

240. ARGabcpp:L_plantarum
   atp_c:L_plantarum + h2o_c:L_plantarum + arg__L_p:L_plantarum -> adp_c:L_plantarum + pi_c:L_plantarum + h_c:L_plantarum + arg__L_c:L_plantarum

241. Growth:L_plantarum
   0.000215957 10fthf_c:L_plantarum + 52.4155 atp_c:L_plantarum + 0.254849 glu__L_c:L_plantarum + 47.0666 h2o_c:L_plantarum + 0.00177318 nad_c:L_plantarum + 0.000557809 coa_c:L_plantarum + 0.000432883 nadp_c:L_plantarum + 0.208303 gtp_c:L_plantarum + 0.000215957 amet_c:L_plantarum + 0.436303 leu__L_c:L_plantarum + 0.233442 asp__L_c:L_plantarum + 0.000215957 fad_c:L_plantarum + 0.497466 ala__L_c:L_plantarum + 0.00504062 cl_c:L_plantarum + 0.000215957 ribflv_c:L_plantarum + 0.254849 gln__L_c:L_plantarum + 0.0886878 cys__L_c:L_plantarum + 0.208977 ser__L_c:L_plantarum + 0.245675 thr__L_c:L_plantarum + 0.0917461 his__L_c:L_plantarum + 0.000215957 thmpp_c:L_plantarum + 0.129292 ctp_c:L_plantarum + 0.0253397 datp_c:L_plantarum + 0.0261638 dgtp_c:L_plantarum + 0.59329 gly_c:L_plantarum + 0.148832 met__L_c:L_plantarum + 0.000215957 thf_c:L_plantarum + 0.233442 asn__L_c:L_plantarum + 0.000215957 pydx5p_c:L_plantarum + 0.286451 arg__L_c:L_plantarum + 9.68419e-05 mql8_c:L_plantarum + 0.214074 pro__L_c:L_plantarum + 0.332324 lys__L_c:L_plantarum + 0.00650293 fe2_c:L_plantarum + 0.179414 phe__L_c:L_plantarum + 0.004201 so4_c:L_plantarum + 0.189029 k_c:L_plantarum + 0.281354 ile__L_c:L_plantarum + 0.000686609 cu2_c:L_plantarum + 0.00504062 ca2_c:L_plantarum + 0.00840103 mg2_c:L_plantarum + 0.000669178 mn2_c:L_plantarum + 9.68419e-05 cobalt2_c:L_plantarum + 0.000330231 zn2_c:L_plantarum + 0.00756142 fe3_c:L_plantarum + 0.139553 utp_c:L_plantarum + 0.0261638 dctp_c:L_plantarum + 0.000215957 mlthf_c:L_plantarum + 0.0253397 dttp_c:L_plantarum + 0.0550478 trp__L_c:L_plantarum + 0.409798 val__L_c:L_plantarum + 0.133541 tyr__L_c:L_plantarum + 0.0968419 uaagmda_c:L_plantarum -> 52.2462 adp_c:L_plantarum + 52.242 pi_c:L_plantarum + 52.2462 h_c:L_plantarum + 0.749462 ppi_c:L_plantarum

242. ALCD2x:L_plantarum
   nad_c:L_plantarum + etoh_c:L_plantarum <-> h_c:L_plantarum + nadh_c:L_plantarum + acald_c:L_plantarum

243. ACALDt:L_plantarum
   acald_e:L_plantarum <-> acald_c:L_plantarum

244. ALCD2y:L_plantarum
   nadp_c:L_plantarum + etoh_c:L_plantarum <-> h_c:L_plantarum + nadph_c:L_plantarum + acald_c:L_plantarum

245. ALR2:L_plantarum
   h_c:L_plantarum + nadph_c:L_plantarum + mthgxl_c:L_plantarum -> nadp_c:L_plantarum + acetol_c:L_plantarum

246. ALR3:L_plantarum
   h_c:L_plantarum + nadph_c:L_plantarum + acetol_c:L_plantarum -> 12ppd__S_c:L_plantarum + nadp_c:L_plantarum

247. ARABRr:L_plantarum
   h_c:L_plantarum + nadph_c:L_plantarum + arab__L_c:L_plantarum <-> nadp_c:L_plantarum + abt__L_c:L_plantarum

248. ABTt_1:L_plantarum
   abt__L_e:L_plantarum <-> abt__L_c:L_plantarum

249. ATHRDHr:L_plantarum
   nadp_c:L_plantarum + athr__L_c:L_plantarum <-> h_c:L_plantarum + nadph_c:L_plantarum + 2aobut_c:L_plantarum

250. GLYAT:L_plantarum
   accoa_c:L_plantarum + gly_c:L_plantarum <-> coa_c:L_plantarum + 2aobut_c:L_plantarum

251. ACCOAL:L_plantarum
   atp_c:L_plantarum + coa_c:L_plantarum + ppa_c:L_plantarum -> adp_c:L_plantarum + pi_c:L_plantarum + ppcoa_c:L_plantarum

252. GLCP2:L_plantarum
   pi_c:L_plantarum + bglycogen_c:L_plantarum -> g1p_c:L_plantarum

253. GALUi:L_plantarum
   h_c:L_plantarum + g1p_c:L_plantarum + utp_c:L_plantarum -> udpg_c:L_plantarum + ppi_c:L_plantarum

254. GALT:L_plantarum
   h_c:L_plantarum + utp_c:L_plantarum + gal1p_c:L_plantarum <-> ppi_c:L_plantarum + udpgal_c:L_plantarum

255. NCTPPRT:L_plantarum
   ppi_c:L_plantarum + nicrnt_c:L_plantarum <-> h_c:L_plantarum + prpp_c:L_plantarum + nac_c:L_plantarum

256. APRAUR:L_plantarum
   h_c:L_plantarum + nadph_c:L_plantarum + 5apru_c:L_plantarum -> nadp_c:L_plantarum + 5aprbu_c:L_plantarum

257. PMDPHT:L_plantarum
   h2o_c:L_plantarum + 5aprbu_c:L_plantarum -> pi_c:L_plantarum + 4r5au_c:L_plantarum

258. RBFSa:L_plantarum
   db4p_c:L_plantarum + 4r5au_c:L_plantarum -> pi_c:L_plantarum + 2 h2o_c:L_plantarum + dmlz_c:L_plantarum

259. RBFSb:L_plantarum
   2 dmlz_c:L_plantarum -> ribflv_c:L_plantarum + 4r5au_c:L_plantarum

260. RBFK:L_plantarum
   atp_c:L_plantarum + ribflv_c:L_plantarum -> adp_c:L_plantarum + h_c:L_plantarum + fmn_c:L_plantarum

261. FMNAT:L_plantarum
   atp_c:L_plantarum + h_c:L_plantarum + fmn_c:L_plantarum -> ppi_c:L_plantarum + fad_c:L_plantarum

262. ACOAD8f:L_plantarum
   fad_c:L_plantarum + stcoa_c:L_plantarum <-> fadh2_c:L_plantarum + od2coa_c:L_plantarum

263. I2FE2SS2:L_plantarum
   fadh2_c:L_plantarum + 2 fe2_c:L_plantarum + 2 iscssh_c:L_plantarum + iscu_2fe2s_c:L_plantarum -> 6 h_c:L_plantarum + fad_c:L_plantarum + 2 iscs_c:L_plantarum + iscu_2fe2s2_c:L_plantarum

264. FAO10:L_plantarum
   atp_c:L_plantarum + 8 h2o_c:L_plantarum + 8 nad_c:L_plantarum + 9 coa_c:L_plantarum + ocdcea_c:L_plantarum + 7 fad_c:L_plantarum -> 8 h_c:L_plantarum + 8 nadh_c:L_plantarum + amp_c:L_plantarum + ppi_c:L_plantarum + 9 accoa_c:L_plantarum + 7 fadh2_c:L_plantarum

265. G1PACT:L_plantarum
   accoa_c:L_plantarum + gam1p_c:L_plantarum -> h_c:L_plantarum + coa_c:L_plantarum + acgam1p_c:L_plantarum

266. UAGDP:L_plantarum
   h_c:L_plantarum + acgam1p_c:L_plantarum + utp_c:L_plantarum -> ppi_c:L_plantarum + uacgam_c:L_plantarum

267. NNATr:L_plantarum
   atp_c:L_plantarum + h_c:L_plantarum + nicrnt_c:L_plantarum <-> ppi_c:L_plantarum + dnad_c:L_plantarum

268. NADS1:L_plantarum
   atp_c:L_plantarum + nh4_c:L_plantarum + dnad_c:L_plantarum -> h_c:L_plantarum + nad_c:L_plantarum + amp_c:L_plantarum + ppi_c:L_plantarum